A KEGG organism pathway
Organism: Staphylococcus aureus subsp. aureus 6850 (MSSA) (Prokaryotes > Bacteria > Bacilli > Staphylococcus)
Derived from the reference map by orthology, which does not show that the pathway is active here.

## Interactions and regulation (reference wiring, genes placed by orthology)
* blaZ inhibits beta-Lactam antibiotics.
* beta-Lactam antibiotics inhibits pbp1, pbp2, pbp3 and RSAU_000599 [abcA].
* beta-Lactam antibiotics indirectly activates oppA1 group (oppA1, oppB1, oppC1, oppD1, oppF1).
* beta-Lactam antibiotics activates blaR1.
* blaR1 inhibits blaI.
* blaI represses expression of blaZ.

## Genes
* oppA1 (RSAU_000864): oligopeptide ABC transporter, substrate-binding lipoprotein oppA, putative [K15580]
* oppB1 (RSAU_000860): oligopeptide ABC transporter, permease protein [K15581]
* oppC1 (RSAU_000861): oligopeptide transport system permease protein, putative [K15582]
* oppD1 (RSAU_000862): oligopeptide transport system ATP-binding protein oppD, putative [K15583]
* oppF1 (RSAU_000863): oligopeptide transport system ATP-binding protein OppF, putative [K10823]
* blaR1 (RSAU_001810): beta-lactamase regulatory protein BlaR1 [K02172]
* blaI (RSAU_001809): beta-lactamase repressor BlaI [K02171]
* blaZ (RSAU_001811): beta-lactamase precursor [K18766; EC 3.5.2.6]
* RSAU_000599: multidrug ABC transporter ATP-binding protein, putative [K18104; EC 7.6.2.2]
* pbp1 (RSAU_001062): penicillin-binding protein 1 [K12552; EC 3.4.-.-]
* pbp3 (RSAU_001417): penicillin-binding protein 3 [K12553; EC 3.4.-.-]
* pbp2 (RSAU_001322): penicillin binding protein 2 [K05366; EC 2.4.99.28, 3.4.16.4]

Name of this pathway: beta-Lactam resistance - Staphylococcus aureus subsp. aureus 6850 (MSSA)
KEGG pathway saue01501
Class: Human Diseases > Drug resistance: antimicrobial

The beta-lactam antibiotics are the most widely used group of antibiotics, which exert their effect by interfering with the structural crosslinking of peptidoglycans in bacterial cell walls. Over the past decades, a rapid increase in the number of beta-lactam-resistant clinical isolates is observed. Bacterial resistance to beta-lactam antibiotics can be achieved by any of the following strategies: producing inactivating enzymes called beta-lactamases, altering the beta-lactam targets of penicillin-binding proteins (PBPs), reducing transport of beta-lactams into the periplasmic space via changes in porins, and using the mechanisms for exclusion of beta-lactams by way of efflux pumps. Resistance may result from intrinsic properties of organisms, through gene mutations, and through plasmid- and transposon-specified genes.

## Modules complete in this genome
* beta-Lactam resistance, Bla system (M00627)
